E_limosum (behzadk/ParaGEM): Nitrogen metabolism
Organism: an organism or community that the file does not name
3 reactions and 4 genes.
The model file names no subsystems; reactions are grouped by the subsystem or pathway that their identifiers have in BiGG, VMH, KEGG or MetaCyc, so a group may be only a fragment of its pathway.

1. Carbamate kinase, EC 2.7.2.2
   ATP + CO2 + Ammonium <-> ADP + Carbamoyl phosphate + 2 H+  (cytosol)
   Genes: DSM20543_02158

2. Nitric oxide reductase (rubredoxin)
   2 H+ + 2 Nitric oxide + 2 Rubredoxin reduced -> H2O + Nitrous oxide + 2 Rubredoxin oxidized  (cytosol)
   Genes: (DSM20543_00907 and DSM20543_03185) or (DSM20543_02621 and DSM20543_03185)

3. Nitrite Reductase (Ubiquinole-8, periplasm)
   3 Ubiquinol-8 [cytosol] + 2 H+ [periplasm] + Nitrite [periplasm] -> 3 Ubiquinone-8 [cytosol] + 2 H2O [periplasm] + Ammonium [periplasm]

Genes: DSM20543_02158, DSM20543_00907, DSM20543_03185, DSM20543_02621